Galactose metabolism in Acidovorax sp. KKS102
Subsystem of Path2Models BMID000000142105, a genome-scale metabolic model of Acidovorax sp. KKS102. It holds 11 reactions and 7 genes.
The model assigns no subsystems; reactions are grouped by the KEGG pathway of their KEGG reaction, so a group may be only a fragment of its pathway. Arrows are two-way because the pipeline did not curate directions.

1. ATP:alpha-D-glucose 6-phosphotransferase (MNXR14890_i), EC 2.7.1.1, 2.7.1.2
   H(+) + alpha-D-glucose 6-phosphate(2-) + ADP <=> ATP + alpha-D-glucose  (intracellular)
   Genes: C380_04055

2. alpha-D-Glucose 6-phosphate phosphohydrolase (MNXR14892_i), EC 3.1.3.9
   H2O + alpha-D-glucose 6-phosphate(2-) <=> phosphate + alpha-D-glucose  (intracellular)
   Genes: C380_04055

3. UTP:alpha-D-glucose-1-phosphate uridylyltransferase (MNXR37123_i), EC 2.7.7.9
   H(+) + diphosphate(3-) + UDP-D-glucose(2-) <=> H(+) + UTP (3-) + alpha-D-glucose 1-phosphate(2-)  (intracellular)
   Genes: C380_18390

4. UTP:D-Tagatose 6-phosphate 1-phosphotransferase (MNXR59464_i), EC 2.7.1.11
   2 H(+) + D-tagatose 1,6-bisphosphate + UDP <=> UTP (3-) + D-tagatofuranose 6-phosphate(2-)  (intracellular)
   Genes: C380_22020

5. ATP:D-tagatose-6-phosphate 1-phosphotransferase (MNXR4173_i), EC 2.7.1.11, 2.7.1.144, 2.7.1.145, 2.7.1.56
   H(+) + D-tagatose 1,6-bisphosphate + ADP <=> ATP + D-tagatofuranose 6-phosphate(2-)  (intracellular)
   Genes: C380_22020

6. CTP:D-Tagatose 6-phosphate 1-phosphotransferase (MNXR59463_i), EC 2.7.1.11
   2 H(+) + D-tagatose 1,6-bisphosphate + CDP <=> CTP(3-) + D-tagatofuranose 6-phosphate(2-)  (intracellular)
   Genes: C380_22020

7. ITP:D-Tagatose 6-phosphate 1-phosphotransferase (MNXR59465_i), EC 2.7.1.11
   2 H(+) + D-tagatose 1,6-bisphosphate + IDP <=> ITP(3-) + D-tagatofuranose 6-phosphate(2-)  (intracellular)
   Genes: C380_22020

8. 2-dehydro-3-deoxy-D-galactonate-6-phosphate D-glyceraldehyde-3-phosphate-lyase (pyruvate-forming) (MNXR33277_i), EC 4.1.2.21
   pyruvate + D-glyceraldehyde 3-phosphate <=> 6-phosphonato-2-dehydro-3-deoxy-D-galactate(3-)  (intracellular)
   Genes: C380_10440

9. ATP:2-dehydro-3-deoxy-galactonokinase (MNXR33792_i), EC 2.7.1.58
   H(+) + ADP + 6-phosphonato-2-dehydro-3-deoxy-D-galactate(3-) <=> 2-dehydro-3-deoxy-D-galactonate + ATP  (intracellular)
   Genes: C380_10445

10. D-Galactonate hydro-lyase (MNXR2500_i), EC 4.2.1.6
   D-galactonate <=> 2-dehydro-3-deoxy-D-galactonate + H2O  (intracellular)
   Genes: C380_10435

11. UDP-glucose 4-epimerase (MNXR55998_i), EC 5.1.3.2
   UDP-D-glucose(2-) <=> UDP-alpha-D-galactose  (intracellular)
   Genes: C380_17780